One subsystem of Vculicisfloridensis (maureencarey/paradigm), a genome-scale metabolic model of an organism or community that the file does not name: 3 reactions and 2 genes.
The model file names no subsystems; reactions are grouped by the subsystem or pathway that their identifiers have in BiGG, VMH, KEGG or MetaCyc, so a group may be only a fragment of its pathway.

1. Farnesyltranstransferase, EC 2.5.1.29
   Farnesyl diphosphate + Isopentenyl diphosphate => Geranylgeranyl diphosphate + Diphosphate  (cytosol)
   Genes: VCUG_01774-t26_1-p1

2. 5alpha-cholest-7-en-3beta-ol delta7-delta8-isomerase, EC 5.3.3.5
   5alpha-cholest-8-en-3beta-ol => 5alpha-Cholest-7-en-3beta-ol  (cytosol)
   Genes: VCUG_00055-t26_1-p1

3. Delta8,24-cholestadien-3beta-ol delta7-delta8-isomerase, EC 5.3.3.5
   Zymosterol => 5alpha-Cholesta-7,24-dien-3beta-ol  (cytosol)
   Genes: VCUG_00055-t26_1-p1

Subsystem: Cholesterol metabolism